One subsystem of Path2Models BMID000000140931, a genome-scale metabolic model of Elusimicrobium minutum (strain Pei191): 19 reactions and 27 genes.
The model assigns no subsystems; reactions are grouped by the KEGG pathway of their KEGG reaction, so a group may be only a fragment of its pathway. Arrows are two-way because the pipeline did not curate directions.

- ATP + L-aspartate(1-) ⇌ 4-phosphonato-L-aspartic acid(2-) + ADP in the intracellular. ATP:L-aspartate 4-phosphotransferase (EC 2.7.2.4), encoded by Emin_0034 or MetaCyc_GHM0_35_MONOMER.
- H(+) + 4-phosphonato-L-aspartic acid(2-) + NADPH ⇌ L-aspartate 4-semialdehyde + NADP(+) + phosphate in the intracellular. L-Aspartate-4-semialdehyde:NADP+ oxidoreductase (phosphorylating) (EC 1.2.1.11), encoded by Emin_0035 or MetaCyc_GHM0_36_MONOMER.
- H(+) + NADH(2-) + L-aspartate 4-semialdehyde ⇌ L-homoserine zwitterion + NAD(+) in the intracellular. L-Homoserine:NAD+ oxidoreductase (EC 1.1.1.3), encoded by Emin_0284 or Emin_0860.
- H(+) + L-aspartate 4-semialdehyde + NADPH ⇌ L-homoserine zwitterion + NADP(+) in the intracellular. L-homoserine:NADP+ oxidoreductase (EC 1.1.1.3), encoded by Emin_0284 or Emin_0860 or MetaCyc_GHM0_295_MONOMER or MetaCyc_GHM0_891_MONOMER.
- H(+) + NADPH + (S)-2,3-dihydrodipicolinate ⇌ (S)-2,3,4,5-tetrahydrodipicolinate(2-) + NADP(+) in the intracellular. 2,3,4,5-Tetrahydrodipicolinate:NADP+ oxidoreductase (EC 1.3.1.26), encoded by Emin_0036.
- H2O + NADP(+) + meso-2,6-diaminopimelic acid dizwitterion ⇌ H(+) + NH4(+) + (S)-2-amino-6-oxopimelate + NADPH in the intracellular. meso-2,6-diaminoheptanedioate:NADP+ oxidoreductase (deaminating) (EC 1.4.1.16), encoded by Emin_1048.
- H(+) + H2O + (S)-2,3,4,5-tetrahydrodipicolinate(2-) ⇌ (S)-2-amino-6-oxopimelate in the intracellular. R04336 (EC 3.5.99.-), no gene assigned.
- H(+) + H2O + (S)-2,3,4,5-tetrahydrodipicolinate(2-) + L-glutamate ⇌ 2-oxoglutarate + (2S,6S)-2,6-diaminopimelic acid dizwitterion in the intracellular. LL-2,6-diaminoheptanedioate:2-oxoglutarate aminotransferase (EC 2.6.1.83), encoded by Emin_1014 or MetaCyc_GHM0_1048_MONOMER.
- succinate(2-) + (2S,6S)-2,6-diaminopimelic acid dizwitterion ⇌ N-(3-carboxylatopropionyl)-LL-2,6-diaminopimelate(2-) + H2O in the intracellular. N-Succinyl-LL-2,6-diaminoheptanedioate amidohydrolase (EC 3.5.1.18), encoded by Emin_0234.
- (2S,6S)-2,6-diaminopimelic acid dizwitterion ⇌ meso-2,6-diaminopimelic acid dizwitterion in the intracellular. LL-2,6-Diaminoheptanedioate 2-epimerase (EC 5.1.1.7), encoded by Emin_1015 or MetaCyc_GHM0_1049_MONOMER.
- H(+) + meso-2,6-diaminopimelic acid dizwitterion ⇌ CO(2) + L-lysinium(1+) in the intracellular. meso-2,6-diaminoheptanedioate carboxy-lyase (L-lysine-forming) (EC 4.1.1.20), encoded by Emin_0693 or MetaCyc_GHM0_718_MONOMER.
- H(+) + UDP-N-acetylmuramoyl-L-alanyl-D-gamma-glutamyl-meso-2,6-diaminoheptanedioate(4-) + ADP + phosphate ⇌ ATP + meso-2,6-diaminopimelic acid dizwitterion + UDP-N-acetylmuramoyl-L-alanyl-D-glutamate(4-) in the intracellular. UDP-N-acetylmuramoyl-L-alanyl-D-glutamate:(L)-meso-2,6-diaminoheptanedioate gamma-ligase (ADP-forming) (EC 6.3.2.13), encoded by Emin_1511 or MetaCyc_GHM0_1557_MONOMER.
- 2-oxoglutarate + L-2-aminoadipate ⇌ 2-oxoadipate(2-) + L-glutamate in the intracellular. L-2-aminoadipate:2-oxoglutarate aminotransferase (EC 2.6.1.39), encoded by Emin_0421.
- H2O + 2-oxoglutarate + acetyl-CoA(4-) ⇌ H(+) + (2R)-homocitrate + CoA in the intracellular. acetyl-CoA:2-oxoglutarate C-acetyltransferase (thioester-hydrolysing, carboxymethyl forming) (EC 2.3.3.14, 4.1.3.21), encoded by Emin_0401.
- H2O + but-1-ene-1,2,4-tricarboxylate ⇌ (2R)-homocitrate in the intracellular. 2-Hydroxybutane-1,2,4-tricarboxylate hydro-lyase (EC 4.2.1.114, 4.2.1.36, 4.2.1.79), encoded by Emin_0402 or Emin_0403.
- H(+) + NADH(2-) + (S)-2,3-dihydrodipicolinate ⇌ (S)-2,3,4,5-tetrahydrodipicolinate(2-) + NAD(+) in the intracellular. 2,3,4,5-Tetrahydrodipicolinate:NAD+ oxidoreductase (EC 1.3.1.26), encoded by Emin_0036.
- pyruvate + L-aspartate 4-semialdehyde ⇌ H(+) + H2O + (4S)-4-hydroxy-2,3,4,5-tetrahydro-(2S)-dipicolinate in the intracellular. L-aspartate-4-semialdehyde hydro-lyase [adding pyruvate and cyclizing; (2S,4S)-4-hydroxy-2,3,4,5-tetrahydrodipicolinate-forming] (EC 4.3.3.-, 4.3.3.7), encoded by Emin_0033 or MetaCyc_GHM0_34_MONOMER.
- H(+) + UDP-N-acetylmuramoyl-L-alanyl-D-glutamyl-6-carboxy-L-lysyl-D-alanyl-D-alanine + ADP + phosphate ⇌ UDP-N-acetylmuramoyl-L-alanyl-D-gamma-glutamyl-meso-2,6-diaminoheptanedioate(4-) + ATP + D-alanyl-D-alanine in the intracellular. UDP-N-acetylmuramoyl-L-alanyl-D-glutamyl-meso-2,6-diaminoheptanedioate:D-alanyl-D-alanine ligase(ADP-forming) (EC 6.3.2.10, 6.3.2.15), encoded by Emin_1253 or MetaCyc_GHM0_1289_MONOMER.
- H2O + but-1-ene-1,2,4-tricarboxylate ⇌ (1R,2S)-homoisocitrate in the intracellular. Homoisocitrate hydro-lyase (EC 4.2.1.114, 4.2.1.36), encoded by Emin_0402 or Emin_0403.

Genes: Emin_0034, MetaCyc_GHM0_35_MONOMER, Emin_0035, MetaCyc_GHM0_36_MONOMER, Emin_0284, Emin_0860, MetaCyc_GHM0_295_MONOMER, MetaCyc_GHM0_891_MONOMER, Emin_1014, MetaCyc_GHM0_1048_MONOMER, Emin_1253, MetaCyc_GHM0_1289_MONOMER, Emin_0033, MetaCyc_GHM0_34_MONOMER, Emin_0036, Emin_1048, Emin_0234, Emin_1015, MetaCyc_GHM0_1049_MONOMER, Emin_0693, MetaCyc_GHM0_718_MONOMER, Emin_0421, Emin_0402, Emin_0403, Emin_0401, Emin_1511, MetaCyc_GHM0_1557_MONOMER

Subsystem: Lysine biosynthesis